# Galactose metabolism - Staphylococcus aureus subsp. aureus MRSA252 (MRSA)
KEGG pathway sar00052
Organism: Staphylococcus aureus subsp. aureus MRSA252 (MRSA) (Prokaryotes > Bacteria > Bacilli > Staphylococcus)
The steps and any description are KEGG's general ones. This genome's genes are matched to them by orthology.
Class: Metabolism > Carbohydrate metabolism

Galactose degradation, Leloir pathway, galactose => alpha-D-glucose-1P (module M00632, partly present):
1. D-Galactose <=> alpha-D-Galactose (R10619, EC 5.1.3.3). Catalysed by aldose 1-epimerase: SAR2424.
2. alpha-D-Galactose => alpha-D-Galactose 1-phosphate. Reaction R01092. No gene is listed for this step.
3. alpha-D-Galactose 1-phosphate + UDP-glucose <=> UDP-alpha-D-galactose + D-Glucose 1-phosphate. Reaction R00955. No gene is listed for this step.
4. UDP-alpha-D-galactose <=> UDP-glucose. UDP-glucose <=> UDP-alpha-D-galactose (R00291, EC 5.1.3.2). Catalysed by UDP-glucose 4-epimerase: SAR0130.

Further reactions:
* D-Tagatose 6-phosphate <=> D-Tagatose 1,6-bisphosphate. D-Tagatose 6-phosphate + ATP <=> D-Tagatose 1,6-bisphosphate + ADP (R03236, EC 2.7.1.11, 2.7.1.144). Catalysed by 6-phosphofructokinase 1: pfkA (SAR1777); tagatose 6-phosphate kinase: lacC (SAR2284).
* D-Tagatose 1,6-bisphosphate <=> Glycerone phosphate + D-Glyceraldehyde 3-phosphate (R01069, EC 4.1.2.40). Catalysed by tagatose 1,6-diphosphate aldolase: lacD (SAR2283).
* D-Tagatose 6-phosphate <=> D-Tagatose 1,6-bisphosphate. CTP + D-Tagatose 6-phosphate <=> CDP + D-Tagatose 1,6-bisphosphate (R03237, EC 2.7.1.11). Catalysed by 6-phosphofructokinase 1: pfkA.
* D-Tagatose 6-phosphate <=> D-Tagatose 1,6-bisphosphate. UTP + D-Tagatose 6-phosphate <=> UDP + D-Tagatose 1,6-bisphosphate (R03238, EC 2.7.1.11). Catalysed by 6-phosphofructokinase 1: pfkA.
* D-Tagatose 6-phosphate <=> D-Tagatose 1,6-bisphosphate. ITP + D-Tagatose 6-phosphate <=> IDP + D-Tagatose 1,6-bisphosphate (R03239, EC 2.7.1.11). Catalysed by 6-phosphofructokinase 1: pfkA.
* Galactitol => Galactitol 1-phosphate. Galactitol + Protein N(pi)-phospho-L-histidine <=> Galactitol 1-phosphate + Protein histidine (R05570, EC 2.7.1.200). Catalysed by galactitol PTS system EIIA component: SAR0240; galactitol PTS system EIIB component: SAR0241; galactitol PTS system EIIC component: SAR0242.
* alpha-D-Glucose <=> alpha-D-Glucose 6-phosphate. ATP + alpha-D-Glucose <=> ADP + alpha-D-Glucose 6-phosphate (R01786, EC 2.7.1.2). Catalysed by glucokinase: glkA (SAR1624).
* Lactose => Lactose 6'-phosphate. Protein N(pi)-phospho-L-histidine + Lactose <=> Protein histidine + Lactose 6'-phosphate (R04393, EC 2.7.1.207). Catalysed by lactose PTS system EIIA component: lacF (SAR2282); lactose PTS system EIICB component: lacE (SAR2281).
* Lactose 6'-phosphate => D-Galactose 6-phosphate. Lactose 6'-phosphate + H2O <=> beta-D-Glucose + D-Galactose 6-phosphate (R03256, EC 3.2.1.85). Catalysed by 6-phospho-beta-galactosidase: lacG (SAR2280).
* D-Galactose 6-phosphate <=> D-Tagatose 6-phosphate (R03240, EC 5.3.1.26). Catalysed by galactose-6-phosphate isomerase: lacB (SAR2285), lacA (SAR2286).
* Sucrose => D-Glucose + D-Fructose. Sucrose + H2O <=> D-Fructose + D-Glucose (R00801, EC 3.2.1.20, 3.2.1.26). Catalysed by alpha-glucosidase: malA (SAR1584); beta-fructofuranosidase: scrB (SAR2128).
* Raffinose => Melibiose. Raffinose + H2O <=> Melibiose + D-Fructose (R02410, EC 3.2.1.26). Catalysed by beta-fructofuranosidase: scrB.
* Stachyose => D-Gal alpha 1->6D-Gal alpha 1->6D-Glucose. Stachyose + H2O <=> D-Gal alpha 1->6D-Gal alpha 1->6D-Glucose + D-Fructose (R03635, EC 3.2.1.26). Catalysed by beta-fructofuranosidase: scrB.
* D-Glucose 1-phosphate <=> UDP-glucose. UTP + D-Glucose 1-phosphate <=> Diphosphate + UDP-glucose (R00289, EC 2.7.7.9). Catalysed by UTP--glucose-1-phosphate uridylyltransferase: gtaB (SAR2579).
* D-Glucose 1-phosphate <=> alpha-D-Glucose 6-phosphate (R00959, EC 5.4.2.2). Catalysed by phosphoglucomutase: SAR2576.
